Chlorocyclohexane and chlorobenzene degradation in Sinorhizobium meliloti 2011
Subsystem of Path2Models BMID000000142806, a genome-scale metabolic model of Sinorhizobium meliloti 2011. It holds 8 reactions and 8 genes.
The model assigns no subsystems; reactions are grouped by the KEGG pathway of their KEGG reaction, so a group may be only a fragment of its pathway. Arrows are two-way because the pipeline did not curate directions.

reaction | equation | compartment | EC | gene rule | PMID
MNXR60298_i: 4-carboxymethylenebut-2-en-4-olide lactonohydrolase | H2O + trans-dienelactone <-> H(+) + maleylacetate | intracellular | 3.1.1.45 | SM2011_c00817 | -
MNXR10798_i: 4-Carboxymethylenebut-2-en-4-olide lactonohydrolase | H2O + 4-carboxylatomethylenebut-2-en-4-olide <-> H(+) + maleylacetate | intracellular | 3.1.1.45 | SM2011_c00817 | -
MNXR9912_i: Chloroacetic acid halidohydrolase | H(+) + glycolate + Cl(-) <-> chloroacetate + H2O | intracellular | 3.8.1.10, 3.8.1.2, 3.8.1.3, 3.8.1.9 | SM2011_a1851 or SM2011_a1978 or SM2011_c00081 or SM2011_c00103 | -
MNXR60296_i: 4-carboxymethylenebut-2-en-4-olide lactonohydrolase | H2O + 2,5-dichloro-trans-dienelactone <-> H(+) + 2,5-dichloro-4-oxohex-2-enedioate(2-) | intracellular | 3.1.1.45 | SM2011_c00817 | -
MNXR7517_i: benzene,NADH:oxygene 1,2-oxidoreductase | H(+) + NADH(2-) + benzene + dioxygen <-> cis-1,2-dihydrobenzene-1,2-diol + NAD(+) | intracellular | 1.14.12.3 | SM2011_a2053 or SM2011_b20819 or SM2011_c01993 | -
MNXR16163_i: R05511 | H2O + cis-2-chloro-4-carboxylatomethylenebut-2-en-1,4-olide <-> H(+) + 2-chloromaleylacetate | intracellular | 3.1.1.45 | SM2011_c00817 | -
MNXR41907_i: Protoanemonin lactonohydrolase | H2O + protoanemonin <-> H(+) + cis-Acetylacrylate | intracellular | 3.1.1.45 | SM2011_c00817 | -
MNXR61046_i: 2,3,5-trichlorodienelactone lactonohydrolase | H2O + 2,3,5-Trichlorodienelactone <-> H(+) + 2,3,5-trichloromaleylacetic acid | intracellular | 3.1.1.45 | SM2011_c00817 | -

Genes: SM2011_c00817, SM2011_a1851, SM2011_a1978, SM2011_c00081, SM2011_c00103, SM2011_a2053, SM2011_b20819, SM2011_c01993